1952106.0 (lanl/friendlyNets): Pyruvate metabolism
Organism: Lachnospiraceae bacterium UBA5899
5 reactions and 8 genes.
The model file names no subsystems; reactions are grouped by the subsystem or pathway that their identifiers have in BiGG, VMH, KEGG or MetaCyc, so a group may be only a fragment of its pathway.

1. oxaloacetate carboxy-lyase (pyruvate-forming), EC 1.1.1.38, 1.1.1.40, 4.1.1.112
   Oxaloacetate + H+ => CO2 + Pyruvate  (cytosol)
   Genes: MCX4269267.1 or MCX4269266.1

2. (R)-Lactate:NAD+ oxidoreductase, EC 1.1.1.28
   D-Lactate + NAD <=> NADH + Pyruvate + H+  (cytosol)
   Genes: MCX4269641.1

3. ATP:pyruvate,phosphate phosphotransferase, EC 2.7.9.1
   ATP + Phosphate + Pyruvate => PPi + AMP + Phosphoenolpyruvate + 2 H+  (cytosol)
   Genes: MCX4270517.1

4. (S)-Malate:NADP+ oxidoreductase(oxaloacetate-decarboxylating), EC 1.1.1.40
   NADP + L-Malate => NADPH + CO2 + Pyruvate  (cytosol)
   Genes: MCX4270447.1

5. Acetyl-CoA:formate C-acetyltransferase, EC 2.3.1.54
   Acetyl-CoA + Formate => CoA + Pyruvate  (cytosol)
   Genes: MCX4268634.1 or MCX4268636.1 or MCX4269025.1